AGORA2 Campylobacter jejuni subsp jejuni 87330: Cholesterol metabolism
Organism: Campylobacter jejuni subsp jejuni 87330
4 reactions and 3 genes.

1. Dimethylallyltranstransferase (DMATT), EC 2.5.1.1
   Dimethylallyl diphosphate + Isopentenyl diphosphate → Geranyl diphosphate + Diphosphate  (cytosol)
   Genes: unknown genes and CJE33_RS01450
   Rhea 22411; KEGG R01658; MetaNetX MNXR97512

2. Geranyltranstransferase (GRTT), EC 2.5.1.10
   Geranyl diphosphate + Isopentenyl diphosphate → Farnesyl diphosphate + Diphosphate  (cytosol)
   Genes: unknown genes and CJE33_RS01450) or CJE33_RS01450
   Rhea 19364; KEGG R02003; MetaNetX MNXR99634

3. Farnesyltranstransferase (Trans, Trans, Cis-Geranylgeranyl Diphosphate-Generating) (FT), EC 2.5.1.-
   Farnesyl diphosphate + Isopentenyl diphosphate → Diphosphate + trans,trans,cis-Geranylgeranyl diphosphate  (cytosol)
   Genes: CJE33_RS08105
   MetaNetX MNXR99666

4. Squalene epoxidase (nad[c]) (SQLE)
   H+ + NADH + O2 + squalene → (S)-2,3-epoxysqualene + H2O + NAD+  (cytosol)
   Genes: WP_002917632.1
   MetaNetX MNXR4898

Genes: CJE33_RS01450, CJE33_RS08105, WP_002917632.1